Pathway: Carbon metabolism - Mycobacterium sp. EPa45
KEGG pathway mye01200
Organism: Mycobacterium sp. EPa45 (Prokaryotes > Bacteria > Actinomycetota > Mycobacterium)
Derived from the reference map by orthology, which does not show that the pathway is active here.
Class: Pathway map

## Pentose phosphate pathway (Pentose phosphate cycle) (module M00004, complete in this genome)
(1) beta-D-Glucose 6-phosphate => D-Glucono-1,5-lactone 6-phosphate. beta-D-Glucose 6-phosphate + NADP+ <=> D-Glucono-1,5-lactone 6-phosphate + NADPH + H+ (R02736, EC 1.1.1.363, 1.1.1.49). Catalysed by glucose-6-phosphate 1-dehydrogenase: AB431_13450, AB431_18375. Alternatively: beta-D-Glucose 6-phosphate + NAD+ <=> D-Glucono-1,5-lactone 6-phosphate + NADH + H+ (R10907, EC 1.1.1.363). Catalysed by glucose-6-phosphate 1-dehydrogenase: AB431_13450, AB431_18375.
(2) D-Glucono-1,5-lactone 6-phosphate => 6-Phospho-D-gluconate. D-Glucono-1,5-lactone 6-phosphate + H2O <=> 6-Phospho-D-gluconate (R02035, EC 3.1.1.31). Catalysed by 6-phosphogluconolactonase: AB431_13440.
(3) 6-Phospho-D-gluconate => D-Ribulose 5-phosphate. 6-Phospho-D-gluconate + NADP+ <=> D-Ribulose 5-phosphate + CO2 + NADPH + H+ (R01528, EC 1.1.1.44). Catalysed by 6-phosphogluconate dehydrogenase: AB431_00015, AB431_16970, AB431_18370. Alternatively: 6-Phospho-D-gluconate + NAD+ <=> D-Ribulose 5-phosphate + CO2 + NADH + H+ (R10221, EC 1.1.1.343). Catalysed by 6-phosphogluconate dehydrogenase: AB431_00015, AB431_16970, AB431_18370.
(4) D-Ribulose 5-phosphate <=> D-Xylulose 5-phosphate (R01529, EC 5.1.3.1). Catalysed by ribulose-phosphate 3-epimerase: AB431_13295.
(5) From the product of step 3: D-Ribulose 5-phosphate <=> D-Ribose 5-phosphate. D-Ribose 5-phosphate <=> D-Ribulose 5-phosphate (R01056, EC 5.3.1.6). Catalysed by ribose 5-phosphate isomerase B: AB431_20610.
(6) D-Ribose 5-phosphate + D-Xylulose 5-phosphate <=> Sedoheptulose 7-phosphate + D-Glyceraldehyde 3-phosphate. Sedoheptulose 7-phosphate + D-Glyceraldehyde 3-phosphate <=> D-Ribose 5-phosphate + D-Xylulose 5-phosphate (R01641, EC 2.2.1.1). Catalysed by transketolase: AB431_13460.
(7) Sedoheptulose 7-phosphate + D-Glyceraldehyde 3-phosphate <=> D-Erythrose 4-phosphate + D-Fructose 6-phosphate (R08575, EC 2.2.1.2). Catalysed by transaldolase: AB431_13455.
(8) D-Erythrose 4-phosphate + D-Xylulose 5-phosphate <=> D-Fructose 6-phosphate + D-Glyceraldehyde 3-phosphate. D-Fructose 6-phosphate + D-Glyceraldehyde 3-phosphate <=> D-Erythrose 4-phosphate + D-Xylulose 5-phosphate (R01067, EC 2.2.1.1). Catalysed by transketolase: AB431_13460.
(9) D-Fructose 6-phosphate <=> alpha-D-Glucose 6-phosphate. alpha-D-Glucose 6-phosphate <=> D-Fructose 6-phosphate (R13199, EC 5.3.1.9). Catalysed by glucose-6-phosphate isomerase: AB431_24125.
(10) alpha-D-Glucose 6-phosphate <=> beta-D-Glucose 6-phosphate (R02739, EC 5.3.1.9). Catalysed by glucose-6-phosphate isomerase: AB431_24125.

## Glycolysis (Embden-Meyerhof pathway), glucose => pyruvate (module M00001, complete in this genome)
(1) alpha-D-Glucose => alpha-D-Glucose 6-phosphate. ATP + alpha-D-Glucose <=> ADP + alpha-D-Glucose 6-phosphate (R01786, EC 2.7.1.2). Catalysed by glucokinase: AB431_05345. Alternatively: Polyphosphate + alpha-D-Glucose <=> Polyphosphate + alpha-D-Glucose 6-phosphate (R02189, EC 2.7.1.63). Catalysed by polyphosphate glucokinase: AB431_11910.
(2) alpha-D-Glucose 6-phosphate <=> D-Fructose 6-phosphate. Reaction R13199 (AB431_24125), as in step 9 of module M00004.
(3) D-Fructose 6-phosphate => D-Fructose 1,6-bisphosphate. ATP + D-Fructose 6-phosphate <=> ADP + D-Fructose 1,6-bisphosphate (R00756, EC 2.7.1.11). Catalysed by 6-phosphofructokinase 2: AB431_21285; ATP-dependent phosphofructokinase / diphosphate-dependent phosphofructokinase: AB431_10270.
(4) D-Fructose 1,6-bisphosphate <=> Glycerone phosphate + D-Glyceraldehyde 3-phosphate (R01068, EC 4.1.2.13). Catalysed by fructose-bisphosphate aldolase, class I: AB431_07060; fructose-bisphosphate aldolase, class II: AB431_02965.
(5) Glycerone phosphate <=> D-Glyceraldehyde 3-phosphate. D-Glyceraldehyde 3-phosphate <=> Glycerone phosphate (R01015, EC 5.3.1.1). Catalysed by triosephosphate isomerase (TIM): AB431_13410.
(6) D-Glyceraldehyde 3-phosphate <=> 3-Phospho-D-glyceroyl phosphate. D-Glyceraldehyde 3-phosphate + Orthophosphate + NAD+ <=> 3-Phospho-D-glyceroyl phosphate + NADH + H+ (R01061, EC 1.2.1.12). Catalysed by glyceraldehyde 3-phosphate dehydrogenase (phosphorylating): AB431_13400.
(7) 3-Phospho-D-glyceroyl phosphate <=> 3-Phospho-D-glycerate. ATP + 3-Phospho-D-glycerate <=> ADP + 3-Phospho-D-glyceroyl phosphate (R01512, EC 2.7.2.3). Catalysed by phosphoglycerate kinase: pgk (AB431_13405).
(8) 3-Phospho-D-glycerate <=> 2-Phospho-D-glycerate. 2-Phospho-D-glycerate <=> 3-Phospho-D-glycerate (R01518, EC 5.4.2.11). Catalysed by 2,3-bisphosphoglycerate-dependent phosphoglycerate mutase: gpmA (AB431_03780).
(9) 2-Phospho-D-glycerate <=> Phosphoenolpyruvate. 2-Phospho-D-glycerate <=> Phosphoenolpyruvate + H2O (R00658, EC 4.2.1.11). Catalysed by enolase 1/2/3: AB431_23530.
(10) Phosphoenolpyruvate => Pyruvate. ATP + Pyruvate <=> ADP + Phosphoenolpyruvate (R00200, EC 2.7.1.40). Catalysed by pyruvate kinase: AB431_18270, AB431_18560.

## Citrate cycle (TCA cycle, Krebs cycle) (module M00009, complete in this genome)
(1) Acetyl-CoA + Oxaloacetate <=> Citrate. Citrate + CoA <=> Acetyl-CoA + H2O + Oxaloacetate (R00351, EC 2.3.3.1). Catalysed by citrate synthase: AB431_24545.
(2) Citrate => Isocitrate. Citrate <=> cis-Aconitate + H2O (R01325, EC 4.2.1.3). Catalysed by aconitate hydratase: acnA (AB431_13580). Then: Isocitrate <=> cis-Aconitate + H2O (R01900, EC 4.2.1.3). Catalysed by aconitate hydratase: acnA. Alternatively: Citrate <=> Isocitrate (R01324, EC 4.2.1.3). Catalysed by aconitate hydratase: acnA.
(3) Isocitrate => 2-Oxoglutarate. Isocitrate + NADP+ <=> Oxalosuccinate + NADPH + H+ (R01899, EC 1.1.1.42). Catalysed by isocitrate dehydrogenase: AB431_07270. Then: Oxalosuccinate <=> 2-Oxoglutarate + CO2 (R00268, EC 1.1.1.42). Catalysed by isocitrate dehydrogenase: AB431_07270. Alternatively: Isocitrate + NADP+ <=> 2-Oxoglutarate + CO2 + NADPH + H+ (R00267, EC 1.1.1.42). Catalysed by isocitrate dehydrogenase: AB431_07270.
(4) 2-Oxoglutarate + Enzyme N6-(lipoyl)lysine => [Dihydrolipoyllysine-residue succinyltransferase] S-succinyldihydrolipoyllysine. 2-Oxoglutarate + Thiamin diphosphate <=> 3-Carboxy-1-hydroxypropyl-ThPP + CO2 (R00621, EC 1.2.4.2). Catalysed by multifunctional 2-oxoglutarate metabolism enzyme: kgd (AB431_22955). Then: 3-Carboxy-1-hydroxypropyl-ThPP + Enzyme N6-(lipoyl)lysine <=> [Dihydrolipoyllysine-residue succinyltransferase] S-succinyldihydrolipoyllysine + Thiamin diphosphate (R03316, EC 1.2.4.2). Catalysed by multifunctional 2-oxoglutarate metabolism enzyme: kgd. Alternatively: 2-Oxoglutarate + Enzyme N6-(lipoyl)lysine <=> [Dihydrolipoyllysine-residue succinyltransferase] S-succinyldihydrolipoyllysine + CO2 (R01700, EC 1.2.4.2). Catalysed by multifunctional 2-oxoglutarate metabolism enzyme: kgd.
(5) [Dihydrolipoyllysine-residue succinyltransferase] S-succinyldihydrolipoyllysine => Succinyl-CoA + Enzyme N6-(dihydrolipoyl)lysine. Succinyl-CoA + Enzyme N6-(dihydrolipoyl)lysine <=> CoA + [Dihydrolipoyllysine-residue succinyltransferase] S-succinyldihydrolipoyllysine (R02570, EC 2.3.1.61). Catalysed by multifunctional 2-oxoglutarate metabolism enzyme: kgd.
(6) Enzyme N6-(dihydrolipoyl)lysine => Enzyme N6-(lipoyl)lysine. Enzyme N6-(dihydrolipoyl)lysine + NAD+ <=> Enzyme N6-(lipoyl)lysine + NADH + H+ (R07618, EC 1.8.1.4). Catalysed by dihydrolipoyl dehydrogenase: AB431_03635.
* Alternative to steps 4-5: 2-Oxoglutarate <=> Succinyl-CoA. 2 Reduced ferredoxin + Succinyl-CoA + CO2 + 2 H+ <=> 2 Oxidized ferredoxin + 2-Oxoglutarate + CoA (R01197, EC 1.2.7.11, 1.2.7.3). Catalysed by 2-oxoglutarate/2-oxoacid ferredoxin oxidoreductase subunit alpha: AB431_20320; 2-oxoglutarate/2-oxoacid ferredoxin oxidoreductase subunit beta: AB431_20315.
(7) Succinyl-CoA <=> Succinate. ATP + Succinate + CoA <=> ADP + Orthophosphate + Succinyl-CoA (R00405, EC 6.2.1.5). Catalysed by succinyl-CoA synthetase alpha subunit: AB431_24080; succinyl-CoA synthetase beta subunit: AB431_24085.
(8) Succinate <=> Fumarate. Quinone + Succinate <=> Hydroquinone + Fumarate (R02164, EC 1.3.5.1). Catalysed by succinate dehydrogenase flavoprotein subunit: sdhA (AB431_02045), AB431_07385, AB431_15615; succinate dehydrogenase iron-sulfur subunit: AB431_02040, AB431_07380; succinate dehydrogenase cytochrome b subunit: AB431_07395; succinate dehydrogenase membrane anchor subunit: AB431_07390.
(9) Fumarate <=> (S)-Malate. (S)-Malate <=> Fumarate + H2O (R01082, EC 4.2.1.2). Catalysed by fumarate hydratase, class II: aspA (AB431_06375).
(10) (S)-Malate => Oxaloacetate. (S)-Malate + Quinone <=> Oxaloacetate + Hydroquinone (R00361, EC 1.1.5.4). Catalysed by malate dehydrogenase (quinone): AB431_11255.

## Glycine cleavage system (module M00621, complete in this genome)
(1) Glycine + Lipoylprotein <=> [Protein]-S8-aminomethyldihydrolipoyllysine + CO2 (R03425, EC 1.4.4.2). Catalysed by glycine cleavage system P protein (glycine dehydrogenase): AB431_17010.
(2) [Protein]-S8-aminomethyldihydrolipoyllysine + Tetrahydrofolate <=> Dihydrolipoylprotein + 5,10-Methylenetetrahydrofolate + Ammonia (R04125, EC 2.1.2.10). Catalysed by glycine cleavage system T protein (aminomethyltransferase): AB431_18885.
(3) Dihydrolipoylprotein => Lipoylprotein. Dihydrolipoylprotein + NAD+ <=> Lipoylprotein + NADH + H+ (R03815, EC 1.8.1.4). Catalysed by dihydrolipoyl dehydrogenase: AB431_03635.
(4) From the substrate of step 2: Glycine + Tetrahydrofolate => Ammonia + 5,10-Methylenetetrahydrofolate. Glycine + Tetrahydrofolate + NAD+ <=> 5,10-Methylenetetrahydrofolate + Ammonia + CO2 + NADH + H+ (R01221, EC 1.4.1.27). Catalysed by glycine cleavage system P protein (glycine dehydrogenase): AB431_17010; dihydrolipoyl dehydrogenase: AB431_03635; glycine cleavage system T protein (aminomethyltransferase): AB431_18885; glycine cleavage system H protein: AB431_17035.

## Serine biosynthesis, glycerate-3P => serine (module M00020, complete in this genome)
(1) 3-Phospho-D-glycerate => 3-Phosphonooxypyruvate. 3-Phospho-D-glycerate + NAD+ <=> 3-Phosphonooxypyruvate + NADH + H+ (R01513, EC 1.1.1.95). Catalysed by D-3-phosphoglycerate dehydrogenase / 2-oxoglutarate reductase: AB431_10415, AB431_14490.
(2) 3-Phosphonooxypyruvate => O-Phospho-L-serine. O-Phospho-L-serine + 2-Oxoglutarate <=> 3-Phosphonooxypyruvate + L-Glutamate (R04173, EC 2.6.1.52). Catalysed by phosphoserine aminotransferase: AB431_24595.
(3) O-Phospho-L-serine => L-Serine. O-Phospho-L-serine + H2O <=> L-Serine + Orthophosphate (R00582, EC 3.1.3.3). Catalysed by phosphoserine phosphatase: AB431_10070.

## Propanoyl-CoA metabolism, propanoyl-CoA => succinyl-CoA (module M00741, complete in this genome)
(1) Propanoyl-CoA => (S)-Methylmalonyl-CoA. ATP + Propanoyl-CoA + HCO3- <=> ADP + Orthophosphate + (S)-Methylmalonyl-CoA (R01859, EC 6.4.1.3). Catalysed by acetyl-CoA/propionyl-CoA/long-chain acyl-CoA carboxylase, biotin carboxylase, biotin carboxyl carrier protein: AB431_07680; acetyl-CoA/propionyl-CoA carboxylase carboxyl transferase subunit: AB431_19270; propionyl-CoA/long-chain acyl-CoA carboxylase carboxyl transferase subunit: AB431_07710; acyl-CoA carboxylase epsilon subunit: AB431_07705.
(2) (S)-Methylmalonyl-CoA => (R)-Methylmalonyl-CoA. (R)-Methylmalonyl-CoA <=> (S)-Methylmalonyl-CoA (R02765, EC 5.1.99.1). Catalysed by methylmalonyl-CoA/ethylmalonyl-CoA epimerase: AB431_22125.
(3) (R)-Methylmalonyl-CoA <=> Succinyl-CoA (R00833, EC 5.4.99.2). Catalysed by methylmalonyl-CoA mutase: AB431_13650, AB431_13655; methylmalonyl-CoA mutase, N-terminal domain: AB431_21890; methylmalonyl-CoA mutase, C-terminal domain: AB431_21885.

## Cysteine biosynthesis, serine => cysteine (module M00021, complete in this genome)
(1) L-Serine => O-Acetyl-L-serine. L-Serine + Acetyl-CoA <=> O-Acetyl-L-serine + CoA (R00586, EC 2.3.1.30). Catalysed by serine O-acetyltransferase: AB431_27900.
(2) O-Acetyl-L-serine + Hydrogen sulfide => L-Cysteine. O-Acetyl-L-serine + Hydrogen sulfide <=> L-Cysteine + Acetate (R00897, EC 2.5.1.47). Catalysed by cysteine synthase: AB431_07185, AB431_27120, AB431_27895.

## Phosphate acetyltransferase-acetate kinase pathway, acetyl-CoA => acetate (module M00579, complete in this genome)
(1) Acetyl-CoA <=> Acetyl phosphate. Acetyl-CoA + Orthophosphate <=> CoA + Acetyl phosphate (R00230, EC 2.3.1.8). Catalysed by phosphate acetyltransferase: AB431_03130.
(2) Acetyl phosphate <=> Acetate. ATP + Acetate <=> ADP + Acetyl phosphate (R00315, EC 2.7.2.1). Catalysed by acetate kinase: AB431_03135.

## Reductive pentose phosphate cycle (Calvin cycle) (module M00165, partly present)
(1) CO2 + D-Ribulose 1,5-bisphosphate => 3-Phospho-D-glycerate. Reaction R00024. No gene is listed for this step.
(2) 3-Phospho-D-glycerate <=> 3-Phospho-D-glyceroyl phosphate. Reaction R01512 (pgk), as in step 7 of module M00001.
(3) 3-Phospho-D-glyceroyl phosphate <=> D-Glyceraldehyde 3-phosphate. Reaction R01061 (AB431_13400), as in step 6 of module M00001.
(4) D-Glyceraldehyde 3-phosphate <=> Glycerone phosphate. Reaction R01015 (AB431_13410), as in step 5 of module M00001.
(5) D-Glyceraldehyde 3-phosphate + Glycerone phosphate <=> D-Fructose 1,6-bisphosphate. Reaction R01068 (AB431_07060, AB431_02965), as in step 4 of module M00001.
(6) D-Fructose 1,6-bisphosphate => D-Fructose 6-phosphate. D-Fructose 1,6-bisphosphate + H2O <=> D-Fructose 6-phosphate + Orthophosphate (R00762, EC 3.1.3.11). Catalysed by fructose-1,6-bisphosphatase II: AB431_06380.
(7) D-Fructose 6-phosphate + D-Glyceraldehyde 3-phosphate <=> D-Erythrose 4-phosphate + D-Xylulose 5-phosphate. Reaction R01067 (AB431_13460), as in step 8 of module M00004.
(8) D-Erythrose 4-phosphate + Glycerone phosphate => Sedoheptulose 1,7-bisphosphate. Sedoheptulose 1,7-bisphosphate <=> Glycerone phosphate + D-Erythrose 4-phosphate (R01829, EC 4.1.2.13). Catalysed by fructose-bisphosphate aldolase, class I: AB431_07060; fructose-bisphosphate aldolase, class II: AB431_02965.
(9) From the product of step 7: D-Erythrose 4-phosphate + D-Fructose 6-phosphate <=> Sedoheptulose 7-phosphate + D-Glyceraldehyde 3-phosphate. Reaction R08575 (AB431_13455), as in step 7 of module M00004.
(10) From the product of step 8: Sedoheptulose 1,7-bisphosphate => Sedoheptulose 7-phosphate. Reaction R01845. No gene is listed for this step.
(11) Sedoheptulose 7-phosphate + D-Glyceraldehyde 3-phosphate <=> D-Ribose 5-phosphate + D-Xylulose 5-phosphate. Reaction R01641 (AB431_13460), as in step 6 of module M00004.
(12) D-Ribose 5-phosphate <=> D-Ribulose 5-phosphate. Reaction R01056 (AB431_20610), as in step 5 of module M00004.
(13) From the product of step 11: D-Xylulose 5-phosphate <=> D-Ribulose 5-phosphate. Reaction R01529 (AB431_13295), as in step 4 of module M00004.
(14) D-Ribulose 5-phosphate => D-Ribulose 1,5-bisphosphate. Reaction R01523. No gene is listed for this step.

## Reductive citrate cycle (Arnon-Buchanan cycle) (module M00173, partly present)
(1) Acetyl-CoA <=> Pyruvate. 2 Reduced ferredoxin + Acetyl-CoA + CO2 + 2 H+ <=> 2 Oxidized ferredoxin + Pyruvate + CoA (R01196, EC 1.2.7.11). Catalysed by 2-oxoglutarate/2-oxoacid ferredoxin oxidoreductase subunit alpha: AB431_20320; 2-oxoglutarate/2-oxoacid ferredoxin oxidoreductase subunit beta: AB431_20315.
(2) Pyruvate => Phosphoenolpyruvate. ATP + Pyruvate + H2O <=> AMP + Phosphoenolpyruvate + Orthophosphate (R00199, EC 2.7.9.2). Catalysed by pyruvate, water dikinase: AB431_21270.
(3) Phosphoenolpyruvate => Oxaloacetate. Orthophosphate + Oxaloacetate <=> H2O + Phosphoenolpyruvate + CO2 (R00345, EC 4.1.1.31). Catalysed by phosphoenolpyruvate carboxylase: AB431_13425.
* Alternative to steps 2-3: Pyruvate => Oxaloacetate. ATP + Pyruvate + HCO3- <=> ADP + Orthophosphate + Oxaloacetate (R00344, EC 6.4.1.1). Catalysed by pyruvate carboxylase: AB431_10590.
(4) Oxaloacetate <=> (S)-Malate. Reaction R00342. No gene is listed for this step.
(5) (S)-Malate <=> Fumarate. Reaction R01082 (aspA), as in step 9 of module M00009.
(6) Fumarate <=> Succinate. Reaction R02164 (sdhA, AB431_07385, AB431_15615, AB431_02040, AB431_07380, AB431_07395, AB431_07390), as in step 8 of module M00009.
(7) Succinate <=> Succinyl-CoA. Reaction R00405 (AB431_24080, AB431_24085), as in step 7 of module M00009.
(8) Succinyl-CoA <=> 2-Oxoglutarate. Reaction R01197 (AB431_20320, AB431_20315), as in the alternative to steps 4-5 of module M00009.
(9) 2-Oxoglutarate <=> Isocitrate. Reaction R00267 (AB431_07270), as in step 3 of module M00009.
(10) Isocitrate => cis-Aconitate. Reaction R01900 (acnA), as in step 2 of module M00009.
(11) cis-Aconitate => Citrate. Reaction R01325 (acnA), as in step 2 of module M00009.
(12) Citrate => (3S)-Citryl-CoA. Reaction R01322. No gene is listed for this step.
(13) (3S)-Citryl-CoA => Oxaloacetate + Acetyl-CoA. Reaction R00354. No gene is listed for this step.

## Glyoxylate cycle (module M00012, partly present)
(1) Acetyl-CoA + Oxaloacetate <=> Citrate. Reaction R00351 (AB431_24545), as in step 1 of module M00009.
(2) Citrate => cis-Aconitate. Reaction R01325 (acnA), as in step 2 of module M00009.
(3) cis-Aconitate => Isocitrate. Reaction R01900 (acnA), as in step 2 of module M00009.
(4) Isocitrate => Glyoxylate. Isocitrate <=> Succinate + Glyoxylate (R00479, EC 4.1.3.1). Catalysed by isocitrate/methylisocitrate lyase: AB431_03660, AB431_17415.
(5) Acetyl-CoA + Glyoxylate <=> (S)-Malate. (S)-Malate + CoA <=> Acetyl-CoA + H2O + Glyoxylate (R00472, EC 2.3.3.9). Catalysed by malate synthase: AB431_16995.
(6) (S)-Malate <=> Oxaloacetate. Reaction R00342. No gene is listed for this step.

## Further reactions
* Acetyl-CoA => Malonyl-CoA. ATP + Acetyl-CoA + HCO3- <=> ADP + Orthophosphate + Malonyl-CoA (R00742, EC 6.4.1.2). Catalysed by acetyl-CoA carboxylase biotin carboxyl carrier protein: AB431_08215; acetyl-CoA/propionyl-CoA/long-chain acyl-CoA carboxylase, biotin carboxylase, biotin carboxyl carrier protein: AB431_07680; acetyl-CoA/propionyl-CoA carboxylase carboxyl transferase subunit: AB431_19270.
* 3-Hydroxypropionyl-CoA => Propenoyl-CoA. 3-Hydroxypropionyl-CoA <=> Propenoyl-CoA + H2O (R03045, EC 4.2.1.17). Catalysed by 3-hydroxyacyl-CoA dehydrogenase / enoyl-CoA hydratase / 3-hydroxybutyryl-CoA epimerase: AB431_24730.
* 2-Methylfumaryl-CoA <=> 3-Methylfumaryl-CoA (R09283, EC 5.4.1.3). Catalysed by 2-methylfumaryl-CoA isomerase: AB431_01015.
* Crotonoyl-CoA <=> (S)-3-Hydroxybutanoyl-CoA. (S)-3-Hydroxybutanoyl-CoA <=> Crotonoyl-CoA + H2O (R03026, EC 4.2.1.150, 4.2.1.17). Catalysed by short-chain-enoyl-CoA hydratase: AB431_25740; 3-hydroxyacyl-CoA dehydrogenase / enoyl-CoA hydratase / 3-hydroxybutyryl-CoA epimerase: AB431_24730.
* (S)-3-Hydroxybutanoyl-CoA <=> Acetoacetyl-CoA. (S)-3-Hydroxybutanoyl-CoA + NAD+ <=> Acetoacetyl-CoA + NADH + H+ (R01975, EC 1.1.1.35). Catalysed by 3-hydroxyacyl-CoA dehydrogenase / enoyl-CoA hydratase / 3-hydroxybutyryl-CoA epimerase: AB431_24730.
* Acetoacetyl-CoA <=> Acetyl-CoA. 2 Acetyl-CoA <=> CoA + Acetoacetyl-CoA (R00238, EC 2.3.1.16, 2.3.1.9). Catalysed by acetyl-CoA C-acetyltransferase: AB431_01990, AB431_06235, AB431_07365, AB431_16825, AB431_21555, AB431_21640, AB431_21840, AB431_22120, AB431_24075, AB431_24305, AB431_24735, AB431_24975, AB431_25055, AB431_25115, AB431_26290, AB431_26420, AB431_26485.
* (2S)-Ethylmalonyl-CoA <=> (2R)-Ethylmalonyl-CoA (R09979, EC 5.1.99.1). Catalysed by methylmalonyl-CoA/ethylmalonyl-CoA epimerase: AB431_22125.
* Hydrogen peroxide => Oxygen. 2 Hydrogen peroxide <=> Oxygen + 2 H2O (R00009, EC 1.11.1.6). Catalysed by catalase: AB431_08425, AB431_12780, AB431_27355.
* Glycine => L-Serine. 5,10-Methylenetetrahydrofolate + Glycine + H2O <=> Tetrahydrofolate + L-Serine (R00945, EC 2.1.2.1). Catalysed by glycine hydroxymethyltransferase: AB431_06345.
* (S)-Malate <=> Pyruvate. (S)-Malate + NAD+ <=> Pyruvate + CO2 + NADH + H+ (R00214, EC 1.1.1.38). Catalysed by malate dehydrogenase (oxaloacetate-decarboxylating): AB431_22980.
* 5,10-Methylenetetrahydromethanopterin => 5-Methyl-5,6,7,8-tetrahydromethanopterin. 5,10-Methylenetetrahydromethanopterin + Reduced coenzyme F420 <=> 5-Methyl-5,6,7,8-tetrahydromethanopterin + Coenzyme F420 (R04464, EC 1.5.98.2). Catalysed by 5,10-methylenetetrahydromethanopterin reductase: AB431_15950.
* Acetate => Acetyl-CoA. ATP + Acetate + CoA <=> AMP + Diphosphate + Acetyl-CoA (R00235, EC 6.2.1.1). Catalysed by acetyl-CoA synthetase: AB431_12220, AB431_24750, AB431_27035.
* 10-Formyltetrahydrofolate => 5,10-Methenyltetrahydrofolate. 5,10-Methenyltetrahydrofolate + H2O <=> 10-Formyltetrahydrofolate + H+ (R01655, EC 3.5.4.9). Catalysed by methylenetetrahydrofolate dehydrogenase (NADP+) / methenyltetrahydrofolate cyclohydrolase: AB431_07225.
* 5,10-Methenyltetrahydrofolate => 5,10-Methylenetetrahydrofolate. 5,10-Methylenetetrahydrofolate + NADP+ <=> 5,10-Methenyltetrahydrofolate + NADPH (R01220, EC 1.5.1.5). Catalysed by methylenetetrahydrofolate dehydrogenase (NADP+) / methenyltetrahydrofolate cyclohydrolase: AB431_07225.
* Propanoyl-CoA => Propenoyl-CoA. Propanoyl-CoA + Oxygen <=> Propenoyl-CoA + Hydrogen peroxide (R12356, EC 1.3.3.6). Catalysed by acyl-CoA oxidase: AB431_19715.
* 3-Oxopropanoate => Acetyl-CoA. 3-Oxopropanoate + CoA + NAD+ <=> Acetyl-CoA + CO2 + NADH + H+ (R00705, EC 1.2.1.18, 1.2.1.27). Catalysed by malonate-semialdehyde dehydrogenase (acetylating) / methylmalonate-semialdehyde dehydrogenase: AB431_05855, AB431_16135.
* 3-Oxopropanoate => Acetyl-CoA. 3-Oxopropanoate + CoA + NADP+ <=> Acetyl-CoA + CO2 + NADPH + H+ (R00706, EC 1.2.1.18). Catalysed by malonate-semialdehyde dehydrogenase (acetylating) / methylmalonate-semialdehyde dehydrogenase: AB431_05855, AB431_16135.
* D-Ribose 5-phosphate <=> 5-Phospho-alpha-D-ribose 1-diphosphate. ATP + D-Ribose 5-phosphate <=> AMP + 5-Phospho-alpha-D-ribose 1-diphosphate (R01049, EC 2.7.6.1). Catalysed by ribose-phosphate pyrophosphokinase: AB431_23585.
* (Z)-But-2-ene-1,2,3-tricarboxylate <=> (2S,3R)-3-Hydroxybutane-1,2,3-tricarboxylate. (2S,3R)-3-Hydroxybutane-1,2,3-tricarboxylate <=> (Z)-But-2-ene-1,2,3-tricarboxylate + H2O (R04425, EC 4.2.1.99). Catalysed by aconitate hydratase A / 2-methylisocitrate dehydratase: acnA.
* Pyruvate => Acetyl-CoA. Pyruvate + CoA + NAD+ <=> Acetyl-CoA + CO2 + NADH + H+ (R00209, EC 1.2.1.104). Catalysed by pyruvate dehydrogenase E1 component subunit alpha: AB431_12215; pyruvate dehydrogenase E1 component subunit beta: AB431_12210; pyruvate dehydrogenase E1 component: AB431_19240; dihydrolipoyl dehydrogenase: AB431_03635; pyruvate dehydrogenase E2 component (dihydrolipoyllysine-residue acetyltransferase): AB431_12205, AB431_18905.
* Butanoyl-CoA => Crotonoyl-CoA. Butanoyl-CoA + FAD <=> FADH2 + Crotonoyl-CoA (R01175, EC 1.3.3.6). Catalysed by acyl-CoA oxidase: AB431_19715.
* (S)-3-Hydroxybutanoyl-CoA <=> Acetoacetyl-CoA. (S)-3-Hydroxybutanoyl-CoA + NADP+ <=> Acetoacetyl-CoA + NADPH + H+ (R01976, EC 1.1.1.157). Catalysed by 3-hydroxybutyryl-CoA dehydrogenase: AB431_03665.
* 2-Oxoglutarate => Succinyl-CoA. 2-Oxoglutarate + CoA + NAD+ <=> Succinyl-CoA + CO2 + NADH + H+ (R08549, EC 1.2.1.105). Catalysed by dihydrolipoyl dehydrogenase: AB431_03635; multifunctional 2-oxoglutarate metabolism enzyme: kgd.
* alpha-D-Glucose 6-phosphate <=> beta-D-Fructose 6-phosphate (R02740, EC 5.3.1.9). Catalysed by glucose-6-phosphate isomerase: AB431_24125.
* L-Serine => Ammonia + Pyruvate. L-Serine <=> Pyruvate + Ammonia (R00220, EC 4.3.1.19). Catalysed by threonine dehydratase: AB431_13850.
* D-Gluconic acid => 6-Phospho-D-gluconate. ATP + D-Gluconic acid <=> ADP + 6-Phospho-D-gluconate (R01737, EC 2.7.1.12). Catalysed by gluconokinase: AB431_14895.
* Formaldehyde => Formate. S-(Hydroxymethyl)glutathione + NAD+ <=> S-Formylglutathione + NADH + H+ (R06983, EC 1.1.1.284). Catalysed by S-(hydroxymethyl)glutathione dehydrogenase / alcohol dehydrogenase: AB431_25995.
* Links beta-D-Glucose and D-Glucono-1,5-lactone. beta-D-Glucose + NAD+ <=> D-Glucono-1,5-lactone + NADH + H+ (R01520, EC 1.1.1.47). Catalysed by glucose 1-dehydrogenase: AB431_25680.
* D-Glucono-1,5-lactone => D-Gluconic acid. D-Glucono-1,5-lactone + H2O <=> D-Gluconic acid (R01519, EC 3.1.1.17). Catalysed by gluconolactonase: AB431_25670.
* Links beta-D-Glucose and D-Glucono-1,5-lactone. beta-D-Glucose + NADP+ <=> D-Glucono-1,5-lactone + NADPH + H+ (R01521, EC 1.1.1.47). Catalysed by glucose 1-dehydrogenase: AB431_25680.

## Other genes on the map
* AB431_11095: theronine dehydrogenase [K22969; EC 1.1.1.47]

## Modules complete in this genome
* Serine biosynthesis, glycerate-3P => serine (M00020)
* Cysteine biosynthesis, serine => cysteine (M00021)
* Citrate cycle, first carbon oxidation, oxaloacetate => 2-oxoglutarate (M00010)
* Citrate cycle, second carbon oxidation, 2-oxoglutarate => oxaloacetate (M00011)
* Glycolysis, core module involving three-carbon compounds (M00002)
* Pentose phosphate pathway (Pentose phosphate cycle) (M00004)
* PRPP biosynthesis, ribose-5P => PRPP (M00005)
* Pentose phosphate pathway, oxidative phase, glucose-6P => ribulose-5P (M00006)
* Glycolysis (Embden-Meyerhof pathway), glucose => pyruvate (M00001)
* Pentose phosphate pathway, non-oxidative phase, fructose-6P => ribose-5P (M00007)
* Citrate cycle (TCA cycle, Krebs cycle) (M00009)
* Propanoyl-CoA metabolism, propanoyl-CoA => succinyl-CoA (M00741)
* Glycine cleavage system (M00621)
* Phosphate acetyltransferase-acetate kinase pathway, acetyl-CoA => acetate (M00579)
* Pyruvate oxidation, pyruvate => acetyl-CoA (M00307)
